EMBL GEMs Clostridium lentocellum DSM 5427: Histidine metabolism
Organism: Clostridium lentocellum DSM 5427
11 reactions and 10 genes.
The model file names no subsystems; reactions are grouped by the subsystem or pathway that their identifiers have in BiGG, VMH, KEGG or MetaCyc, so a group may be only a fragment of its pathway.

1. Allantoate amidinohydrolase  reversible, EC 3.5.3.4
   Allantoate + H2O <-> (-)-Ureidoglycolate + Urea  (cytosol)
   Genes: WP_013655584.1

2. Phosphoribosylpyrophosphate synthetase, EC 2.7.6.1
   ATP + Alpha-D-Ribose 5-phosphate <-> AMP + H+ + 5-Phospho-alpha-D-ribose 1-diphosphate  (cytosol)
   Genes: WP_013656130.1

3. ATP phosphoribosyltransferase, EC 2.4.2.17
   ATP + 5-Phospho-alpha-D-ribose 1-diphosphate -> Diphosphate + 1-(5-Phosphoribosyl)-ATP  (cytosol)
   Genes: WP_013657489.1

4. Phosphoribosyl-ATP pyrophosphatase, EC 3.6.1.31
   H2O + 1-(5-Phosphoribosyl)-ATP -> H+ + Diphosphate + 1-(5-Phosphoribosyl)-AMP  (cytosol)
   Genes: WP_013657480.1

5. Phosphoribosyl-AMP cyclohydrolase, EC 3.5.4.19
   H2O + 1-(5-Phosphoribosyl)-AMP -> 1-(5-Phosphoribosyl)-5-[(5-phosphoribosylamino)methylideneamino]imidazole-4-carboxamide  (cytosol)
   Genes: WP_013657480.1

6. 1-(5-phosphoribosyl)-5-[(5-phosphoribosylamino)methylideneamino)imidazole-4-carboxamide isomerase, EC 5.3.1.16
   1-(5-Phosphoribosyl)-5-[(5-phosphoribosylamino)methylideneamino]imidazole-4-carboxamide <-> 5-[(5-phospho-1-deoxyribulos-1-ylamino)methylideneamino]-1-(5-phosphoribosyl)imidazole-4-carboxamide  (cytosol)
   Genes: WP_013657482.1

7. Imidazole-glycerol-3-phosphate synthase, EC 4.1.3.-
   L-Glutamine + 5-[(5-phospho-1-deoxyribulos-1-ylamino)methylideneamino]-1-(5-phosphoribosyl)imidazole-4-carboxamide -> 5-Amino-1-(5-Phospho-D-ribosyl)imidazole-4-carboxamide + D-erythro-1-(Imidazol-4-yl)glycerol 3-phosphate + L-Glutamate + H+  (cytosol)
   Genes: WP_013657481.1 or (WP_013657481.1 and WP_013657483.1)

8. Imidazoleglycerol-phosphate dehydratase, EC 4.2.1.19
   D-erythro-1-(Imidazol-4-yl)glycerol 3-phosphate -> H2O + 3-(Imidazol-4-yl)-2-oxopropyl phosphate  (cytosol)
   Genes: WP_013657484.1

9. Histidinol-phosphate transaminase, EC 2.6.1.9
   L-Glutamate + 3-(Imidazol-4-yl)-2-oxopropyl phosphate -> 2-Oxoglutarate + L-Histidinol phosphate  (cytosol)

10. Histidinol-phosphatase, EC 3.1.3.15
   H2O + L-Histidinol phosphate -> L-Histidinol + Phosphate  (cytosol)
   Genes: WP_013657953.1

11. Histidinol dehydrogenase, EC 1.1.1.23
   H2O + L-Histidinol + 2 Nicotinamide adenine dinucleotide -> 3 H+ + L-Histidine + 2 Nicotinamide adenine dinucleotide - reduced  (cytosol)
   Genes: WP_013657488.1

Genes: WP_013655584.1, WP_013657489.1, WP_013657488.1, WP_013657953.1, WP_013657481.1, WP_013657483.1, WP_013657484.1, WP_013657480.1, WP_013657482.1, WP_013656130.1